Purine catabolism in Escherichia coli KTE142
Subsystem of AGORA2 Escherichia coli KTE142, a genome-scale metabolic model of Escherichia coli KTE142, version 2.01. It holds 17 reactions and 22 genes.

1. 5aizc decarboxylase (5AIZCDC), EC 4.1.1.21
   5-amino-1-(5-phospho-D-ribosyl)imidazole-4-carboxylate + H+ => 5-amino-1-(5-phospho-D-ribosyl)imidazole + CO2  (cytosol)
   Genes: (A1YU_RS00345 and A1YU_RS00350) or A1YU_RS00350 or A1YU_RS00345

2. 5-Hydroxyisourate amidohydrolase (5HISAH)
   5-Hydroxyisourate + H2O <=> 5-Hydroxy-2-oxo-4-ureido-2,5-dihydro-1H-imidazole-5-carboxylate + H+  (cytosol)
   Genes: WP_000126556.1 or A1YU_RS19860

3. Adenosine Deaminase (ADA), EC 3.5.4.4
   Adenosine + H2O + H+ => Inosine + Ammonium  (cytosol)
   Genes: WP_000567490.1 or A1YU_RS17115

4. Purine-Nucleoside Phosphorylase (Inosine) (PUNP5), EC 2.4.2.1, 2.4.2.15
   Inosine + phosphate <=> Hypoxanthine + alpha-D-Ribose 1-phosphate  (cytosol)
   Genes: A1YU_RS03065 or WP_000224877.1

5. Purine-Nucleoside Phosphorylase (Deoxyinosine) (PUNP6), EC 2.4.2.1, 2.4.2.4
   Deoxyinosine + phosphate <=> 2-Deoxy-D-ribose 1-phosphate + Hypoxanthine  (cytosol)
   Genes: A1YU_RS03065 or WP_000224877.1

6. Purine-Nucleoside Phosphorylase (Deoxyadenosine) (PUNP2), EC 2.4.2.1
   2-deoxyadenosine + phosphate <=> 2-Deoxy-D-ribose 1-phosphate + Adenine  (cytosol)
   Genes: A1YU_RS03065 or WP_000224877.1

7. Purine-Nucleoside Phosphorylase (Deoxyguanosine) (PUNP4), EC 2.4.2.1, 2.4.2.4
   Deoxyguanosine + phosphate <=> 2-Deoxy-D-ribose 1-phosphate + Guanine  (cytosol)
   Genes: A1YU_RS03065 or WP_000224877.1

8. Guanine Deaminase (GUAD), EC 3.5.4.3
   Guanine + H2O + H+ => Ammonium + Xanthine  (cytosol)
   Genes: (WP_001299798.1 or A1YU_RS10740) or (WP_000567490.1 or A1YU_RS17115)

9. Xanthine phosphoribosyltransferase, reversible (XPPTr), EC 2.4.2.22, 2.4.2.8
   Diphosphate + Xanthosine 5-phosphate <=> 5-Phospho-alpha-D-ribose 1-diphosphate + Xanthine  (cytosol)
   Genes: A1YU_RS02290 or A1YU_RS01610 or WP_001291990.1

10. Xanthine:NAD+ Oxidoreductase (r0502), EC 1.17.1.4
   H2O + NAD+ + Xanthine => H+ + NADH + Urate  (cytosol)
   Genes: A1YU_RS01510 or (A1YU_RS10825 and A1YU_RS10820 and A1YU_RS10815)

11. Purine-Nucleoside Phosphorylase (Guanosine) (PUNP3), EC 2.4.2.1, 2.4.2.15
   Guanosine + phosphate <=> Guanine + alpha-D-Ribose 1-phosphate  (cytosol)
   Genes: A1YU_RS03065 or WP_000224877.1

12. Purine nucleoside:orthophosphate ribosyltransferase (PNSDOPRT)
   Nebularine + phosphate <=> Purine + alpha-D-Ribose 1-phosphate  (cytosol)
   Genes: WP_000224877.1

13. adenosine hydrolase (ADNUC), EC 3.2.2.8
   Adenosine + H2O => Adenine + D-ribose  (cytosol)
   Genes: A1YU_RS02830

14. allantoinase (ALLTN), EC 3.5.2.5
   Allantoin + H2O => allantoate + H+  (cytosol)
   Genes: A1YU_RS00400

15. 5-Nucleotidase (IMP) (NTD11), EC 3.1.3.5, 3.1.3.99
   H2O + IMP => Inosine + phosphate  (cytosol)
   Genes: A1YU_RS00555

16. ureidoglycolate dehydrogenase (URDGLYCD), EC 1.1.1.154
   NAD+ + (-)-Ureidoglycolate => H+ + NADH + Oxalureate  (cytosol)
   Genes: (A1YU_RS00375 or WP_001570799.1) or (A1YU_RS00375 or WP_001570799.1)

17. (S)-urdglyc[c]:nad[c]P+ oxidoreductase (URDGLYCR), EC 1.1.1.154
   NADP+ + (-)-Ureidoglycolate <=> H+ + NADPH + Oxalureate  (cytosol)
   Genes: (A1YU_RS00375 or WP_001570799.1) or (A1YU_RS00375 or WP_001570799.1)